Nitrogen cycle - Ahrensia marina
KEGG pathway amax01310
Organism: Ahrensia marina (Prokaryotes > Bacteria > Alphaproteobacteria > Ahrensia)
The steps and any description are KEGG's general ones. This genome's genes are matched to them by orthology.
Class: Pathway map

[Assimilatory nitrate reduction, nitrate => ammonia (module M00531, complete in this genome)]
Step 1: Nitrate => Nitrite. Nitrite + Acceptor + H2O <=> Nitrate + Reduced acceptor (R00798, EC 1.7.99.-). Catalysed by nitrate reductase / nitrite oxidoreductase, alpha subunit: ABWH92_15145; nitrate reductase / nitrite oxidoreductase, beta subunit: narH (ABWH92_15140); assimilatory nitrate reductase catalytic subunit: ABWH92_00025; nitrate reductase gamma subunit: narI (ABWH92_15130).
Step 2: Nitrite => Ammonia. Ammonia + 3 NAD+ + 2 H2O <=> Nitrite + 3 NADH + 3 H+ (R00787, EC 1.7.1.4). Catalysed by nitrite reductase [NAD(P)H] small subunit: nirD (ABWH92_00030); nitrite reductase [NAD(P)H] large subunit: nirB (ABWH92_00035). Alternatively: Ammonia + 3 NADP+ + 2 H2O <=> Nitrite + 3 NADPH + 3 H+ (R00789, EC 1.7.1.4). Catalysed by nitrite reductase [NAD(P)H] small subunit: nirD; nitrite reductase [NAD(P)H] large subunit: nirB.

[Further reactions]
* Nitrate => Nitrite. Nitrate + Hydroquinone <=> Nitrite + Quinone + H2O (R09497, EC 1.7.5.1). Catalysed by nitrate reductase / nitrite oxidoreductase, alpha subunit: ABWH92_15145; nitrate reductase / nitrite oxidoreductase, beta subunit: narH; nitrate reductase gamma subunit: narI.

[Modules complete in this genome]
* Assimilatory nitrate reduction, nitrate => ammonia (M00531)
